Cardiolipin Biosynthesis CL(10:0/11:0/14:0/20:0) (SMP0175972)

Organism: Homo sapiens
Category: Metabolic

Description
Cardiolipin (CL) is an important component of the inner mitochondrial membrane where it constitutes about 20% of the total lipid composition. It is essential for the optimal function of numerous enzymes that are involved in mitochondrial energy metabolism (Wikipedia). Cardiolipin biosynthesis occurs mainly in the mitochondria, but there also exists an alternative synthesis route for CDP-diacylglycerol that takes place in the endoplasmic reticulum. This second route may supplement this pathway. All membrane-localized enzymes are coloured dark green in the image. First, dihydroxyacetone phosphate (or glycerone phosphate) from glycolysis is used by the cytosolic enzyme glycerol-3-phosphate dehydrogenase [NAD(+)] to synthesize sn-glycerol 3-phosphate. Second, the mitochondrial outer membrane enzyme glycerol-3-phosphate acyltransferase esterifies an acyl-group to the sn-1 position of sn-glycerol 3-phosphate to form 1-acyl-sn-glycerol 3-phosphate (lysophosphatidic acid or LPA). Third, the enzyme 1-acyl-sn-glycerol-3-phosphate acyltransferase converts LPA into phosphatidic acid (PA or 1,2-diacyl-sn-glycerol 3-phosphate) by esterifying an acyl-group to the sn-2 position of the glycerol backbone. PA is then transferred to the inner mitochondrial membrane to continue cardiolipin synthesis. Fourth, magnesium-dependent phosphatidate cytidylyltransferase catalyzes the conversion of PA into CDP-diacylglycerol. Fifth, CDP-diacylglycerol--glycerol-3-phosphate 3-phosphatidyltransferase synthesizes phosphatidylglycerophosphate (PGP). Sixth, phosphatidylglycerophosphatase and protein-tyrosine phosphatase dephosphorylates PGP to form phosphatidylglycerol (PG). Last, cardiolipin synthase catalyzes the synthesis of cardiolipin by transferring a phosphatidyl group from a second CDP-diacylglycerol to PG. It requires a divalent metal cation cofactor.

Proteins
Glycerol-3-phosphate dehydrogenase [NAD(+)], cytoplasmic (GPD1, P21695); 1-Acyl-sn-glycerol-3-phosphate acyltransferase epsilon (AGPAT5, Q9NUQ2); Phosphatidate cytidylyltransferase 2 (CDS2, O95674); CDP-diacylglycerol--glycerol-3-phosphate 3-phosphatidyltransferase, mitochondrial (PGS1, Q32NB8); Phosphatidylglycerophosphatase and protein-tyrosine phosphatase 1 (PTPMT1, Q8WUK0); Cardiolipin synthase (CRLS1, Q9UJA2); Glycerol-3-phosphate acyltransferase

Genes in the diagram
GPAM

Metabolites
CDP-DG(14:0/20:0); Coenzyme A; Cytidine monophosphate; Cytidine triphosphate; Decanoyl-CoA; Dihydroxyacetone phosphate; Glycerol 3-phosphate; Hydrogen Ion; LysoPA(10:0/0:0); NAD; NADH; PG(16:0/16:0); Phosphate; Pyrophosphate; Undecanoyl-CoA; Water

Reactions among these elements
1. Dihydroxyacetone phosphate + NADH => Glycerol 3-phosphate + NAD; catalyst: Glycerol-3-phosphate dehydrogenase [NAD(+)], cytoplasmic (GPD1)
2. Decanoyl-CoA + Glycerol 3-phosphate => Coenzyme A + LysoPA(10:0/0:0); catalyst: Glycerol-3-phosphate acyltransferase (GPAM), glycerol-3-phosphate acyltransferase

References
PMID 16678169, PMID 21173190, PMID 22409430, PMID 18238778, PMID 16460752, PMID 24549054, PMID 7772607, PMID 14702039, PMID 17974005